One subsystem of 1262695.0 (lanl/friendlyNets), a genome-scale metabolic model of Alistipes sp. CAG:435: 14 reactions and 2 genes.
The model file names no subsystems; reactions are grouped by the subsystem or pathway that their identifiers have in BiGG, VMH, KEGG or MetaCyc, so a group may be only a fragment of its pathway.

1. L-Glutamate:tRNA(Glu) ligase (AMP-forming), EC 6.1.1.17, 6.1.1.24
   tRNA-Glu + ATP + L-Glutamate → L-Glutamyl-tRNA-Glu + PPi + AMP + H+  (cytosol)
   Genes: CDD18531.1

2. 5-aminolevulinate hydro-lyase (adding 5-aminolevulinate and cyclizing; porphobilinogen-forming), EC 4.2.1.24
   2 5-Aminolevulinate → 2 H2O + H+ + Porphobilinogen  (cytosol)

3. porphobilinogen:(4-[2-carboxyethyl]-3-[carboxymethyl]pyrrol-2-yl)methyltransferase (hydrolysing), EC 2.5.1.61, 4.3.1.8
   4 Porphobilinogen + H2O → 4 NH3 + Hydroxymethylbilane  (cytosol)

4. Hydroxymethylbilane hydro-lyase(cyclizing), EC 4.2.1.75
   Hydroxymethylbilane ⇌ UroporphyrinogenIII + H2O  (cytosol)
   Genes: CDD18972.1

5. S-Adenosyl-L-methionine:uroporphyrin-III C-methyltransferase, EC 2.1.1.107
   2 S-Adenosyl-L-methionine + UroporphyrinogenIII → 2 S-Adenosyl-homocysteine + H+ + Precorrin 2  (cytosol)

6. S-Adenosyl-L-methionine:uroporphyrin-III C-methyltransferase, EC 1.3.1.76
   Precorrin 2 + NAD → Sirohydrochlorin + NADH + 2 H+  (cytosol)

7. S-Adenosyl-L-methionine:uroporphyrin-III C-methyltransferase, EC 4.99.1.4
   Sirohydrochlorin + Fe2+ → 2 H+ + Siroheme  (cytosol)

8. ATP:cobinamide Cobeta-adenosyltransferase, EC 2.5.1.17
   ATP + H+ + Cobinamide → Triphosphate + Adenosyl cobinamide  (cytosol)

9. Adenosyl cobinamide kinase, EC 2.7.1.156
   Adenosyl cobinamide + ATP → Adenosyl cobinamide phosphate + ADP + H+  (cytosol)

10. Adenosyl cobinamide phosphate guanyltransferase, EC 2.7.7.62
   GTP + Adenosyl cobinamide phosphate → Adenosylcobinamide-GDP + PPi + H+  (cytosol)

11. Adenosylcobalamin 5'-phosphate synthase, EC 2.7.8.26
   alpha-Ribazole + Adenosylcobinamide-GDP → H+ + GMP + Calomide  (cytosol)

12. Nicotinate-nucleotide:dimethylbenzimidazole phospho-D-ribosyltransferase, EC 2.4.2.21
   Nicotinate ribonucleotide + Dimethylbenzimidazole → H+ + Niacin + alpha-Ribazole 5'-phosphate  (cytosol)

13. alpha-ribazole 5-phosphate phosphatase, EC 3.1.3.73
   alpha-Ribazole 5'-phosphate + H2O → alpha-Ribazole + Phosphate  (cytosol)

14. 7(1)-hydroxychlorophyll-a:NADP+ oxidoreductase, EC 1.1.1.294
   7(1)-Hydroxychlorophyll a + NADP → Chlorophyll b + NADPH + H+  (cytosol)

Subsystem: Porphyrin and chlorophyll metabolism